Phospholipid Biosynthesis CL(14:0/16:0/18:1(9Z)/14:0) (SMP0603098, PW642194)

Organism: Escherichia coli O127:H6 str. E2348/69
Category: Metabolite Pathway / Metabolic
Propagated by homology from PW001037

Summary
Phospholipids are membrane components in E. coli. The major phospholipids of E. coli are phosphatidylethanolamine, phosphatidylglycerol, and cardiolipin. All phospholipids contain sn-glycerol-3-phosphate esterified with fatty acids at the sn-1 and sn-2 positions. The reaction starts from a glycerone phosphate (dihydroxyacetone phosphate) produced in glycolysis. The glycerone phosphate is transformed into an sn-glycerol 3-phosphate (glycerol 3 phosphate) by NADPH-driven glycerol-3-phosphate dehydrogenase. sn-Glycerol 3-phosphate is transformed to a 1-acyl-sn-glycerol 3-phosphate (lysophosphatidic acid). This can be achieved by an sn-glycerol-3-phosphate acyltransferase that interacts either with a long-chain acyl-CoA or with an acyl-[acp]. The 1-acyl-sn-glycerol 3-phosphate is transformed into a 1,2-diacyl-sn-glycerol 3-phosphate (phosphatidic acid) through a 1-acylglycerol-3-phosphate O-acyltransferase. This compound is then converted into a CPD-diacylglycerol through a CTP phosphatidate cytididyltransferase. CPD-diacylglycerol can be transformed either into an L-1-phosphatidylserine or an L-1-phosphatidylglycerol-phosphate through a phosphatidylserine synthase or a phosphatidylglycerophosphate synthase, respectively. The L-1-phosphatidylserine transforms into L-1-phosphatidylethanolamine through a phosphatidylserine decarboxylase. On the other hand, L-1-phosphatidylglycerol-phosphate gets transformed into an L-1-phosphatidyl-glycerol through a phosphatidylglycerophosphatase. These 2 products combine to produce a cardiolipin and an ethanolamine. The L-1 phosphatidyl-glycerol can also interact with cardiolipin synthase resulting in a glycerol and a cardiolipin.

References
PMID 8041620, PMID 9278503, PMID 16738553, PMID 10074094, PMID 6251087, PMID 6997313, PMID 1557036, PMID 2995358, PMID 2002065, PMID 9205837, PMID 3042771, PMID 7610040, PMID 3003065, PMID 8195097, PMID 9097040, PMID 2846511, PMID 8940025